One subsystem of Path2Models BMID000000142781, a genome-scale metabolic model of Pseudanabaena sp. PCC 7367: 10 reactions and 5 genes.
The model assigns no subsystems; reactions are grouped by the KEGG pathway of their KEGG reaction, so a group may be only a fragment of its pathway. Arrows are two-way because the pipeline did not curate directions.

1. L-Isoleucine:oxygen oxidoreductase (deaminating), EC 1.4.3.2
   H2O + L-isoleucine zwitterion + dioxygen <=> NH4(+) + hydrogen peroxide + (S)-3-methyl-2-oxovalerate  (intracellular)
   Genes: Pse7367_1787
   KEGG R02197

2. L-Isoleucine:2-oxoglutarate aminotransferase, EC 2.6.1.42, 2.6.1.67
   2-oxoglutarate + L-isoleucine zwitterion <=> (S)-3-methyl-2-oxovalerate + L-glutamate  (intracellular)
   Genes: Pse7367_1787
   KEGG R02199

3. R07603, EC 1.2.4.4
   2 H(+) + (S)-3-methyl-2-oxovalerate + Thiamine diphosphate <=> CO(2) + 2-Methyl-1-hydroxybutyl-TPP  (intracellular)
   Genes: Pse7367_0892
   KEGG R07603

4. R07604, EC 1.2.4.4
   H(+) + [Dihydrolipoyllysine-residue (2-methylpropanoyl)transferase] S-(2-methylbutanoyl)dihydrolipoyllysine + Thiamine diphosphate <=> 2-Methyl-1-hydroxybutyl-TPP + Enzyme N6-(lipoyl)lysine  (intracellular)
   Genes: Pse7367_0892
   KEGG R07604

5. enzyme N6-(dihydrolipoyl)lysine:NAD+ oxidoreductase, EC 1.8.1.4
   H(+) + NADH(2-) + Enzyme N6-(lipoyl)lysine <=> dihydrolipoylprotein + NAD(+)  (intracellular)
   Genes: Pse7367_0892 or Pse7367_0372 or Pse7367_0465 or Pse7367_1232
   KEGG R07618

6. (S)-2-methylbutanoyl-CoA:enzyme N6-(dihydrolipoyl)lysine S-(2-methylbutanoyl)transferase, EC 2.3.1.168
   dihydrolipoylprotein + 2-methylbutanoyl-CoA <=> CoA + [Dihydrolipoyllysine-residue (2-methylpropanoyl)transferase] S-(2-methylbutanoyl)dihydrolipoyllysine  (intracellular)
   Genes: Pse7367_0892
   KEGG R03174

7. L-leucine:NAD+ oxidoreductase (deaminating), EC 1.4.1.9
   H(+) + NADH(2-) + NH4(+) + 4-methyl-2-oxopentanoate <=> L-leucine zwitterion + H2O + NAD(+)  (intracellular)
   Genes: Pse7367_1787
   KEGG R01088

8. L-Leucine:2-oxoglutarate aminotransferase, EC 2.6.1.42, 2.6.1.6, 2.6.1.67
   4-methyl-2-oxopentanoate + L-glutamate <=> L-leucine zwitterion + 2-oxoglutarate  (intracellular)
   Genes: Pse7367_1787
   KEGG R01090

9. L-Valine:2-oxoglutarate aminotransferase, EC 2.6.1.42, 2.6.1.6
   3-methyl-2-oxobutanoate + L-glutamate <=> L-valine zwitterion + 2-oxoglutarate  (intracellular)
   Genes: Pse7367_1787
   KEGG R01214

10. L-Valine:NAD+ oxidoreductase(deaminating), EC 1.4.1.23, 1.4.1.9
   H(+) + NADH(2-) + NH4(+) + 3-methyl-2-oxobutanoate <=> L-valine zwitterion + H2O + NAD(+)  (intracellular)
   Genes: Pse7367_1787
   KEGG R01434

Genes: Pse7367_0892, Pse7367_0372, Pse7367_0465, Pse7367_1232, Pse7367_1787

Subsystem: Valine, leucine and isoleucine degradation